AGORA2 Lactobacillus ruminis DSM 20403 NBRC 102161: Unassigned
Organism: Lactobacillus ruminis DSM 20403 NBRC 102161
3 reactions and 3 genes.
Reactions are grouped by the subsystem they have in other AGORA2 strains.

1. ATP:(R)-Glycerate 3-Phosphotransferase Ec:2.7.1.31 (r0339)
   ATP + D-glycerate → 3-Phospho-D-glycerate + ADP + H+  (cytoplasm)
   Genes: LRU01S_RS05540 or LRU01S_RS06115

2. Isocitrate:NADP+ Oxidoreductase (Decarboxylating) Ec:1.1.1.42 (r0422)
   Isocitrate + NADP+ ⇌ oxalatosuccinate(3-) + H+ + NADPH  (cytoplasm)
   Genes: LRU01S_RS02560

3. Oxalosuccinate:NADP+ Oxidoreductase (Decarboxylating) Ec:1.1.1.42 (r0082)
   oxalatosuccinate(3-) + H+ → 2-Oxoglutarate + CO2  (cytoplasm)
   Genes: LRU01S_RS02560